# D-Amino acid metabolism - Methylomonas sp. EFPC1
KEGG pathway meep00470
Organism: Methylomonas sp. EFPC1 (Prokaryotes > Bacteria > other Gammaproteobacteria > Methylomonas)
Derived from the reference map by orthology, which does not show that the pathway is active here.
Only part of this genome's gene assignments is listed here.
Class: Metabolism > Metabolism of other amino acids

Reactions
L-Alanine <=> D-Alanine (R00401, EC 5.1.1.1). Catalysed by alanine racemase: alr (JWZ98_19010).
D-Alanine => D-Alanyl-D-alanine. ATP + 2 D-Alanine <=> ADP + Orthophosphate + D-Alanyl-D-alanine (R01150, EC 6.3.2.4). Catalysed by D-alanine-D-alanine ligase: JWZ98_01120.
D-Glutamate => UDP-N-acetylmuramoyl-L-alanyl-D-glutamate. ATP + UDP-N-acetylmuramoyl-L-alanine + D-Glutamate <=> ADP + Orthophosphate + UDP-N-acetylmuramoyl-L-alanyl-D-glutamate (R02783, EC 6.3.2.9). Catalysed by UDP-N-acetylmuramoylalanine--D-glutamate ligase: JWZ98_01145.
L-Glutamate <=> D-Glutamate (R00260, EC 5.1.1.3). Catalysed by glutamate racemase: murI (JWZ98_01900).
LL-2,6-Diaminoheptanedioate <=> meso-2,6-Diaminoheptanedioate (R02735, EC 5.1.1.7). Catalysed by diaminopimelate epimerase: dapF (JWZ98_01285).
meso-2,6-Diaminoheptanedioate => L-Lysine. meso-2,6-Diaminoheptanedioate <=> L-Lysine + CO2 (R00451, EC 4.1.1.20). Catalysed by diaminopimelate decarboxylase: lysA (JWZ98_01280).
